342451.11 (emmamglass/PATHGENN): Fatty Acid Degradation
Organism: Staphylococcus saprophyticus subsp. saprophyticus ATCC 15305 = NCTC 7292
7 reactions and 14 genes.
The model file names no subsystems; reactions are grouped by the subsystem or pathway that their identifiers have in BiGG, VMH, KEGG or MetaCyc, so a group may be only a fragment of its pathway.
Identifiers like reh:H16_B1699 are KEGG genes, often of other species, which seem to stand in for this genome's matching genes.

reaction | equation | compartment | EC | gene rule | PMID
rxn05871_c: primary_alcohol:NAD+ oxidoreductase | 1-Alcohol + NAD <-> NADH + H+ + RCHO | cytosol | 1.1.1.1, 1.1.1.71 | reh:H16_B1699 or sca:SCA_2372 or ene:ENT_01630 or ssp:SSP1623 or reh:H16_B0517 | -
rxn15053_c: Aldehyde:NAD+ oxidoreductase | RCHO + H2O + NAD <-> Fatty acid + NADH + 2 H+ | cytosol | 1.2.1.3, 1.2.1.5 | ssp:SSP0762 or sld:T261_0279 or ssp:SSP0871 | -
rxn31412_c: Butanoyl-CoA:oxygen 2-oxidoreductase | Butyryl-CoA + FAD <-> Crotonyl-CoA + FADH2 | cytosol | 1.3.3.6, 1.3.8.1, 1.3.99.- | cld:CLSPO_c33020 | -
rxn34630_c: Probable Enoyl-Coa Hydratase/Isomerase | Crotonyl-CoA + H2O <-> (S)-3-Hydroxybutyryl-CoA | cytosol | 4.2.1.-, 4.2.1.17, 4.2.1.55 | dex:HWD60_13890 | -
rxn27455_c: Long-Chain-3-Hydroxyacyl-Coa Dehydrogenase | NAD + (S)-3-Hydroxybutyryl-CoA <-> Acetoacetyl-CoA + NADH + H+ | cytosol | 1.1.1.211, 1.1.1.35 | ssp:SSP2424 | -
rxn31210_c: Acetyl-Coa C-Acyltransferase, Putative / 3-Ketoacyl-Coa Thiolase, Putative | 2 Acetyl-CoA <-> CoA + Acetoacetyl-CoA | cytosol | 2.3.1.9 | ssp:SSP0325 or ssp:SSP2145 | -
rxn01802_c: Glutaryl-CoA:(acceptor) 2,3-oxidoreductase (decarboxylating) | FAD + H+ + Glutaryl-CoA <-> CO2 + Crotonyl-CoA + FADH2 | cytosol | 1.3.99.7 | ssp:SSP2425 | -